One subsystem of Lactobacillus crispatus strain UMNLC15 (Tjmoutinho/Lactobacillus), a genome-scale metabolic model of Lactobacillus crispatus: 6 reactions and 2 genes.
The model file names no subsystems; reactions are grouped by the subsystem or pathway that their identifiers have in BiGG, VMH, KEGG or MetaCyc, so a group may be only a fragment of its pathway.

1. chenodeoxycholoyltaurine amidohydrolase, EC 3.5.1.24, 3.5.1.74
   H2O + Taurochenodeoxycholate <=> Taurine + Chenodiol  (cytosol)
   Genes: 47770__SBML_DOTPSBML_DOT__peg_._1902

2. Taurocholate amidohydrolase, EC 3.5.1.24
   H2O + Taurocholate <=> Taurine + Cholate  (cytosol)
   Genes: 47770__SBML_DOTPSBML_DOT__peg_._1902

3. Glycocholate amidohydrolase, EC 3.5.1.24
   H2O + Glycocholate <=> Glycine + Cholate  (cytosol)
   Genes: 47770__SBML_DOTPSBML_DOT__peg_._1902

4. Glycochenodeoxycholate amidohydrolase, EC 3.5.1.24
   H2O + Glycochenodeoxycholate <=> Glycine + Chenodiol  (cytosol)
   Genes: 47770__SBML_DOTPSBML_DOT__peg_._1902

5. 3alpha,7alpha,12alpha-trihydroxy-5beta-cholanoyl-CoA:propanoyl-CoA C-acyltransferase, EC 2.3.1.176
   Propionyl-CoA + Choloyl-CoA <=> CoA + 3alpha,7alpha,12alpha-Trihydroxy-5beta-24-oxocholestanoyl-CoA  (cytosol)
   Genes: 47770__SBML_DOTPSBML_DOT__peg_._1277

6. Propanoyl-CoA:acetyl-CoA C-acyltransferase, EC 2.3.1.176
   Propionyl-CoA + Chenodeoxycholoyl-CoA <=> CoA + 3alpha,7alpha-Dihydroxy-5beta-24-oxocholestanoyl-CoA  (cytosol)
   Genes: 47770__SBML_DOTPSBML_DOT__peg_._1277

Subsystem: Primary bile acid biosynthesis